Organism: Homo sapiens
Category: Metabolite Pathway / Metabolic

## Description
A triglyceride (TG, triacylglycerol, TAG, or triacylglyceride) is an ester derived from glycerol and three fatty acids. Triglycerides are the main constituents of body fat in humans and other animals, as well as vegetable fat. They are also present in the blood to enable the bidirectional transference of adipose fat and blood glucose from the liver, and are a major component of human skin oils. (Wikipedia) De novo biosynthesis of triglycerides is also known as the phosphatidic acid pathway, and it is mainly associated with the liver and adipose tissue. All membrane-localized enzymes are coloured dark green in the image. First, dihydroxyacetone phosphate (or glycerone phosphate) from glycolysis is used by the cytosolic enzyme glycerol-3-phosphate dehydrogenase [NAD(+)] to synthesize sn-glycerol 3-phosphate. Second, the mitochondrial outer membrane enzyme glycerol-3-phosphate acyltransferase esterifies an acyl-group to the sn-1 position of sn-glycerol 3-phosphate to form 1-acyl-sn-glycerol 3-phosphate (lysophosphatidic acid or LPA). The next three steps are localized to the endoplasmic reticulum membrane. The enzyme 1-acyl-sn-glycerol-3-phosphate acyltransferase converts LPA into phosphatidic acid (1,2-diacyl-sn-glycerol 3-phosphate) by esterifying an acyl-group to the sn-2 position of the glycerol backbone. Next, magnesium-dependent phosphatidate phosphatase catalyzes the conversion of phosphatidic acid into diacylglycerol. Last, the enzyme diacylglycerol O-acyltransferase synthesizes triacylglycerol from diacylglycerol and a fatty acyl-CoA.

## Reactions
1. NADH + Dihydroxyacetone phosphate + Hydrogen Ion => NAD + Glycerol 3-phosphate; catalysed by Glycerol-3-phosphate dehydrogenase [NAD(+)], cytoplasmic (GPD1)
2. Eicosanoyl-CoA + Glycerol 3-phosphate => Coenzyme A + LPA(20:0/0:0); catalysed by Glycerol-3-phosphate acyltransferase 1, mitochondrial (GPAM)
3. LPA(20:0/0:0) + Oleoyl-CoA => Coenzyme A + PA(20:0/18:1(9Z)); catalysed by 1-acyl-sn-glycerol-3-phosphate acyltransferase alpha (AGPAT1)
4. Water + PA(20:0/18:1(9Z)) => DG(20:0/18:1(9Z)/0:0) + Phosphate; catalysed by Phosphatidate phosphatase LPIN1 (LPIN1)
5. Eicosadienoyl-CoA + DG(20:0/18:1(9Z)/0:0) => TG(20:0/18:1(9Z)/20:2(11Z,14Z)) + Coenzyme A; catalysed by Diacylglycerol O-acyltransferase 1 (DGAT1)

## Linked pathways
Glycolysis via Dihydroxyacetone phosphate

## Proteins
Glycerol-3-phosphate acyltransferase 1, mitochondrial (GPAM, Q9HCL2); Glycerol-3-phosphate dehydrogenase [NAD(+)], cytoplasmic (GPD1, P21695); 1-acyl-sn-glycerol-3-phosphate acyltransferase alpha (AGPAT1, Q99943); Diacylglycerol O-acyltransferase 1 (DGAT1, O75907); Phosphatidate phosphatase LPIN1 (LPIN1, Q14693)

## Metabolites
Coenzyme A; DG(20:0/18:1(9Z)/0:0); Dihydroxyacetone phosphate; Eicosadienoyl-CoA; Eicosanoyl-CoA; Glycerol 3-phosphate; Hydrogen Ion; LPA(20:0/0:0); NAD; NADH; Oleoyl-CoA; PA(20:0/18:1(9Z)); Phosphate; TG(20:0/18:1(9Z)/20:2(11Z,14Z)); Water

## References
PMID 18238778, PMID 21873652, PMID 16214399, PMID 8944226, PMID 24549054, PMID 7772607, PMID 14702039, PMID 17974005

Pathway: De Novo Triacylglycerol Biosynthesis TG(20:0/18:1(9Z)/20:2(11Z,14Z)) (SMP0033750, PW034652)